Pathway: Glycerolipid metabolism - Actinoplanes sp. OR16
KEGG pathway acte00561
Organism: Actinoplanes sp. OR16 (Prokaryotes > Bacteria > Actinomycetota > Actinoplanes)
The steps and any description are KEGG's general ones. This genome's genes are matched to them by orthology.
Only part of this genome's gene assignments is listed here.
Class: Metabolism > Lipid metabolism

Reactions
- 1-Acyl-sn-glycerol 3-phosphate => Phosphatidate. Phosphatidate + CoA <=> 1-Acyl-sn-glycerol 3-phosphate + Acyl-CoA (R02241, EC 2.3.1.51). Catalysed by 1-acyl-sn-glycerol-3-phosphate acyltransferase: ACTI_02160, ACTI_32190, plsC_2 (ACTI_35520), ACTI_61840.
- Glycerol => sn-Glycerol 3-phosphate. ATP + Glycerol <=> ADP + sn-Glycerol 3-phosphate (R00847, EC 2.7.1.30). Catalysed by glycerol kinase: glpK_1 (ACTI_33720), glpK_2 (ACTI_33740), glpK_3 (ACTI_82580), glpK_4 (ACTI_82610).
- 1,2-Diacyl-sn-glycerol => Phosphatidate. ATP + 1,2-Diacyl-sn-glycerol <=> ADP + Phosphatidate (R02240, EC 2.7.1.107). Catalysed by diacylglycerol kinase (ATP): ACTI_78710.
- Digalactosyl-diacylglycerol => 1,2-Diacyl-3-beta-D-galactosyl-sn-glycerol. Digalactosyl-diacylglycerol + H2O <=> 1,2-Diacyl-3-beta-D-galactosyl-sn-glycerol + D-Galactose (R04470, EC 3.2.1.22). Catalysed by alpha-galactosidase: galA_1 (ACTI_05010), galA_2 (ACTI_50850), galA_3 (ACTI_73390).
- Glycerone => Glycerone phosphate. Phosphoenolpyruvate + Glycerone <=> Pyruvate + Glycerone phosphate (R01012, EC 2.7.1.121). Catalysed by phosphoenolpyruvate---glycerone phosphotransferase subunit DhaK: ACTI_64200, dhaK (ACTI_80780); phosphoenolpyruvate---glycerone phosphotransferase subunit DhaM: ACTI_80790.
- D-Glyceraldehyde <=> D-Glycerate. D-Glyceraldehyde + NAD+ + H2O <=> D-Glycerate + NADH + H+ (R01752, EC 1.2.1.3). Catalysed by aldehyde dehydrogenase (NAD+): ACTI_14680, ACTI_41620.
- D-Glycerate => 2-Phospho-D-glycerate. D-Glycerate + ATP <=> 2-Phospho-D-glycerate + ADP (R08572, EC 2.7.1.165). Catalysed by glycerate 2-kinase: glxK (ACTI_35110).
- Glycerol <=> D-Glyceraldehyde. Glycerol + NADP+ <=> D-Glyceraldehyde + NADPH + H+ (R01041, EC 1.1.1.2). Catalysed by alcohol dehydrogenase (NADP+): ACTI_59940.
- Acyl-[acyl-carrier protein] => Acyl phosphate. Acyl-[acyl-carrier protein] + Orthophosphate <=> Acyl phosphate + Acyl-carrier protein (R12240, EC 2.3.1.274). Catalysed by phosphate acyltransferase: ACTI_10820.
